Pathway: Glyoxylate and dicarboxylate metabolism - Paenarthrobacter sp. NyZ202
KEGG pathway pany00630
Organism: Paenarthrobacter sp. NyZ202 (Prokaryotes > Bacteria > Actinomycetota > Paenarthrobacter)
Derived from the reference map by orthology, which does not show that the pathway is active here.
Only part of this genome's gene assignments is listed here.
Class: Metabolism > Carbohydrate metabolism

Reactions:
- Acetyl-CoA => Acetoacetyl-CoA. 2 Acetyl-CoA <=> CoA + Acetoacetyl-CoA (R00238, EC 2.3.1.9). Catalysed by acetyl-CoA C-acetyltransferase: ACPFL9_10930.
- Glycolate + Oxygen <=> Glyoxylate + Hydrogen peroxide (R00475, EC 1.1.3.15). Catalysed by glycolate dehydrogenase FAD-linked subunit: ACPFL9_00200, ACPFL9_04535.
- Glycine => L-Serine. 5,10-Methylenetetrahydrofolate + Glycine + H2O <=> Tetrahydrofolate + L-Serine (R00945, EC 2.1.2.1). Catalysed by glycine hydroxymethyltransferase: glyA (ACPFL9_06170), glyA (ACPFL9_19200), glyA (ACPFL9_20050).
- Glycine => Ammonia. Glycine + Tetrahydrofolate + NAD+ <=> 5,10-Methylenetetrahydrofolate + Ammonia + CO2 + NADH + H+ (R01221, EC 1.4.1.27). Catalysed by glycine cleavage system P protein (glycine dehydrogenase): gcvP (ACPFL9_04880), gcvP (ACPFL9_20065); dihydrolipoyl dehydrogenase: lpdA (ACPFL9_08635); glycine cleavage system T protein (aminomethyltransferase): gcvT (ACPFL9_04885), gcvT (ACPFL9_20060); glycine cleavage system H protein: gcvH (ACPFL9_04890), gcvH (ACPFL9_08300), gcvH (ACPFL9_20055).
- Isocitrate => Glyoxylate. Isocitrate <=> Succinate + Glyoxylate (R00479, EC 4.1.3.1). Catalysed by isocitrate/methylisocitrate lyase: aceA (ACPFL9_03660).
- (S)-Malate <=> Glyoxylate. (S)-Malate + CoA <=> Acetyl-CoA + H2O + Glyoxylate (R00472, EC 2.3.3.9). Catalysed by malate synthase: aceB (ACPFL9_03655), aceB (ACPFL9_16900).
- Glyoxylate => 2-Hydroxy-3-oxopropanoate. 2 Glyoxylate <=> 2-Hydroxy-3-oxopropanoate + CO2 (R00013, EC 4.1.1.47). Catalysed by tartronate-semialdehyde synthase: gcl (ACPFL9_17555).
- 2-Oxoglutarate + Glyoxylate => 2-Hydroxy-3-oxoadipate. 2-Hydroxy-3-oxoadipate + CO2 <=> 2-Oxoglutarate + Glyoxylate (R00474, EC 2.2.1.5). Catalysed by multifunctional 2-oxoglutarate metabolism enzyme: ACPFL9_13470.
- Glycolate => Glyoxylate. Glycolate + Acceptor <=> Glyoxylate + Reduced acceptor (R00476, EC 1.1.99.14). Catalysed by glycolate dehydrogenase FAD-linked subunit: ACPFL9_00200, ACPFL9_04535.
- L-Glutamate => L-Glutamine. ATP + L-Glutamate + Ammonia <=> ADP + Orthophosphate + L-Glutamine (R00253, EC 6.3.1.2). Catalysed by glutamine synthetase: glnA (ACPFL9_08550), glnA (ACPFL9_08580).
- 4-Hydroxy-2-oxoglutarate <=> Pyruvate + Glyoxylate (R00470, EC 4.1.3.42). Catalysed by 2-dehydro-3-deoxyphosphogluconate aldolase / (4S)-4-hydroxy-2-oxoglutarate aldolase: eda (ACPFL9_17990).
- N-Formylderivatives => Formate. 10-Formyltetrahydrofolate + H2O <=> Formate + Tetrahydrofolate (R00944, EC 3.5.1.10). Catalysed by formyltetrahydrofolate deformylase: purU (ACPFL9_02465), purU (ACPFL9_06165), purU (ACPFL9_19230).

Modules complete in this genome:
- Glycine cleavage system (M00621)
